AGORA2 Streptococcus sobrinus TCI 53: Terpenoid backbone biosynthesis
Organism: Streptococcus sobrinus TCI 53
3 reactions and 1 gene.

reaction | equation | compartment | EC | gene rule | PMID
DXPS: 1-deoxy-D-xylulose 5-phosphate synthase | Glyceraldehyde 3-phosphate + H+ + Pyruvate => CO2 + 1-deoxy-D-xylulose 5-phosphate | cytosol | 4.1.3.37 | K15_RS0101020 | -
PREN: prenyl transferase | Farnesyl diphosphate + 4 Isopentenyl diphosphate => all-trans-Heptaprenyl diphosphate + 4 Diphosphate | cytosol | 2.5.1.30 | - | -
HETT: all-trans-Heptaprenyltransferase | all-trans-Heptaprenyl diphosphate + Isopentenyl diphosphate => all-trans-Octaprenyl diphosphate + Diphosphate | cytosol | 2.5.1.90 | - | -